SRR9275060.asm1 (Gibbons-Lab/2021_microbiome_course_data): Lipid Metabolism
Organism: an organism or community that the file does not name
4 reactions and 3 genes.
The model file names no subsystems; reactions are grouped by the subsystem or pathway that their identifiers have in BiGG, VMH, KEGG or MetaCyc, so a group may be only a fragment of its pathway.

reaction | equation | compartment | EC | gene rule | PMID
Transport by Glut-5 Transporter into Extracellular Space | D-Glucarate [extracellular space] <=> D-Glucarate [cytosol] | several | - | - | -
Glycerate kinase | ATP + (R)-Glycerate => 3-Phospho-D-glycerate + ADP + H+ | cytosol | - | k141_69_18 | -
Glycerol kinase (reversible) | ATP + Glycerol => ADP + Glycerol 3-phosphate + H+ | cytosol | - | k141_176_76 | -
NAD diphosphatase, peroxisomal | H2O + NAD+ <=> AMP + NMN + 2 H+ | cytosol | - | k141_24_77 | -

Genes: k141_69_18, k141_176_76, k141_24_77